Path2Models BMID000000142204: Pentose phosphate pathway
Organism: Streptomyces venezuelae (strain ATCC 10712 / CBS 650.69 / DSM 40230 / JCM 4526 / NBRC 13096 / PD 04745)
22 reactions and 21 genes.
The model assigns no subsystems; reactions are grouped by the KEGG pathway of their KEGG reaction, so a group may be only a fragment of its pathway. Arrows are two-way because the pipeline did not curate directions.

1. D-fructose-1,6-bisphosphate D-glyceraldehyde-3-phosphate-lyase (glycerone-phosphate-forming) (MNXR2184_i), EC 4.1.2.13
   D-fructofuranose 1,6-bisphosphate(4-) <-> D-glyceraldehyde 3-phosphate + glycerone phosphate  (intracellular)
   Genes: SVEN_3414 or SVEN_5126 or SVEN_7329

2. 2-dehydro-3-deoxy-D-gluconate-6-phosphate D-glyceraldehyde-3-phosphate-lyase (MNXR1488_i), EC 4.1.2.-, 4.1.2.14
   pyruvate + D-glyceraldehyde 3-phosphate <-> 2-dehydro-3-deoxy-6-phosphonato-D-gluconate(3-)  (intracellular)
   Genes: SVEN_1992

3. ATP:2-dehydro-3-deoxy-D-gluconate 6-phosphotransferase (MNXR1485_i), EC 2.7.1.45
   H(+) + 2-dehydro-3-deoxy-6-phosphonato-D-gluconate(3-) + ADP <-> ATP + 2-dehydro-3-deoxy-D-gluconate  (intracellular)
   Genes: SVEN_4668

4. 2-deoxy-D-ribose-5-phosphate acetaldehyde-lyase (D-glyceraldehyde-3-phosphate-forming) (MNXR1794_i), EC 4.1.2.4
   D-glyceraldehyde 3-phosphate + acetaldehyde <-> 2-deoxy-D-ribofuranose 5-phosphate(2-)  (intracellular)
   Genes: SVEN_4581

5. R02750 (MNXR34453_i), EC 2.7.1.15
   H(+) + 2-deoxy-D-ribofuranose 5-phosphate(2-) + ADP <-> ATP + Deoxyribose  (intracellular)
   Genes: SVEN_1684

6. Sedoheptulose-7-phosphate:D-glyceraldehyde-3-phosphate glycolaldehyde transferase (MNXR56324_i), EC 2.2.1.1
   sedoheptulose 7-phosphate(2-) + D-glyceraldehyde 3-phosphate <-> D-xylulose 5-phosphate(2-) + D-ribose 5-phosphate  (intracellular)
   Genes: SVEN_1564

7. ATP:D-ribose-5-phosphate diphosphotransferase (MNXR55861_i), EC 2.7.6.1
   H(+) + AMP + 5-phosphoribosyl diphosphate <-> ATP + D-ribose 5-phosphate  (intracellular)
   Genes: SVEN_2946

8. ATP:D-ribose 5-phosphotransferase (MNXR57089_i), EC 2.7.1.15
   H(+) + ADP + D-ribose 5-phosphate <-> ATP + beta-D-ribose  (intracellular)
   Genes: SVEN_1684

9. D-ribose-5-phosphate aldose-ketose-isomerase (MNXR55894_i), EC 5.3.1.20, 5.3.1.6
   D-ribulose 5-phosphate(2-) <-> D-ribose 5-phosphate  (intracellular)
   Genes: SVEN_2410

10. D-Ribulose-5-phosphate 3-epimerase (MNXR4653_i), EC 5.1.3.1
   D-xylulose 5-phosphate(2-) <-> D-ribulose 5-phosphate(2-)  (intracellular)
   Genes: SVEN_1061

11. 6-phospho-D-gluconate:NADP+ 2-oxidoreductase (decarboxylating) (MNXR2793_i), EC 1.1.1.-, 1.1.1.44
   CO(2) + D-ribulose 5-phosphate(2-) + NADPH <-> 6-phosphonatooxy-D-gluconate + NADP(+)  (intracellular)
   Genes: SVEN_3654

12. 6-Phospho-D-glucono-1,5-lactone lactonohydrolase (MNXR4190_i), EC 3.1.1.31
   H2O + 6-O-phosphono-D-glucono-1,5-lactone <-> H(+) + 6-phosphonatooxy-D-gluconate  (intracellular)
   Genes: SVEN_1568

13. ATP:D-Gluconate 6-phosphotransferase (MNXR2794_i), EC 2.7.1.12
   H(+) + 6-phosphonatooxy-D-gluconate + ADP <-> ATP + D-gluconate  (intracellular)
   Genes: SVEN_1278

14. D-Glucono-1,5-lactone lactonohydrolase (MNXR5689_i), EC 3.1.1.17
   H2O + D-glucono-1,5-lactone <-> H(+) + D-gluconate  (intracellular)
   Genes: SVEN_1977

15. D-glucose-6-phosphate:NADP+ 1-oxidoreductase (MNXR2456_i), EC 1.1.1.49
   H(+) + 6-O-phosphono-D-glucono-1,5-lactone + NADPH <-> NADP(+) + beta-D-glucose 6-phosphate(2-)  (intracellular)
   Genes: SVEN_1566

16. alpha-D-Glucose 6-phosphate ketol-isomerase (MNXR6501_i), EC 5.1.3.15, 5.3.1.9
   alpha-D-glucose 6-phosphate(2-) <-> beta-D-glucose 6-phosphate(2-)  (intracellular)
   Genes: SVEN_1571

17. D-Fructose 6-phosphate:D-glyceraldehyde-3-phosphate glycolaldehyde transferase (MNXR35646_i), EC 2.2.1.1
   D-xylulose 5-phosphate(2-) + D-erythrose 4-phosphate(2-) <-> D-glyceraldehyde 3-phosphate + beta-D-fructofuranose 6-phosphate(2-)  (intracellular)
   Genes: SVEN_1564

18. sedoheptulose-7-phosphate:D-glyceraldehyde-3-phosphate glyceronetransferase (MNXR35645_i), EC 2.2.1.2
   D-erythrose 4-phosphate(2-) + beta-D-fructofuranose 6-phosphate(2-) <-> sedoheptulose 7-phosphate(2-) + D-glyceraldehyde 3-phosphate  (intracellular)
   Genes: SVEN_1565

19. ATP:D-fructose-6-phosphate 1-phosphotransferase (MNXR39694_i), EC 2.7.1.11
   H(+) + D-fructofuranose 1,6-bisphosphate(4-) + ADP <-> ATP + beta-D-fructofuranose 6-phosphate(2-)  (intracellular)
   Genes: SVEN_0823 or SVEN_5078 or SVEN_4716

20. D-Fructose-1,6-bisphosphate 1-phosphohydrolase (MNXR39683_i), EC 3.1.3.11
   H2O + D-fructofuranose 1,6-bisphosphate(4-) <-> beta-D-fructofuranose 6-phosphate(2-) + phosphate  (intracellular)
   Genes: SVEN_4716 or SVEN_0823 or SVEN_5078

21. alpha-D-Glucose 6-phosphate ketol-isomerase (MNXR35757_i), EC 5.3.1.9
   beta-D-fructofuranose 6-phosphate(2-) <-> alpha-D-glucose 6-phosphate(2-)  (intracellular)
   Genes: SVEN_1571

22. ADP:D-fructose-6-phosphate 1-phosphotransferase (MNXR39702_i), EC 2.7.1.146
   H(+) + AMP + D-fructofuranose 1,6-bisphosphate(4-) <-> ADP + beta-D-fructofuranose 6-phosphate(2-)  (intracellular)
   Genes: SVEN_0823 or SVEN_4716 or SVEN_5078

Genes: SVEN_3414, SVEN_5126, SVEN_7329, SVEN_0823, SVEN_5078, SVEN_4716, SVEN_1571, SVEN_1992, SVEN_1684, SVEN_4581, SVEN_2946, SVEN_1564, SVEN_2410, SVEN_1061, SVEN_3654, SVEN_1568, SVEN_1566, SVEN_4668, SVEN_1278, SVEN_1977, SVEN_1565